Alternate Carbon Metabolism in Megasphaera paucivorans DSM 16981
Subsystem of EMBL GEMs Megasphaera paucivorans DSM 16981, a genome-scale metabolic model of Megasphaera paucivorans DSM 16981. It holds 85 reactions and 79 genes.
The model file names no subsystems; reactions are grouped by the subsystem or pathway that their identifiers have in BiGG, VMH, KEGG or MetaCyc, so a group may be only a fragment of its pathway.

1. 2-dehydro-D-gluconate reductase (NADH)
   H+ + NADH + 2-Dehydro-D-gluconate → D-Gluconate + NAD+  (cytosol)
   Genes: WP_091649304.1

2. 5-dehydro-D-gluconate reductase, EC 1.1.1.69
   5-Dehydro-D-gluconate + H+ + NADPH ⇌ D-Gluconate + NADP+  (cytosol)
   Genes: WP_091651411.1

3. Gluconokinase, EC 2.7.1.12
   ATP + D-Gluconate → 6-Phospho-D-gluconate + ADP + H+  (cytosol)
   Genes: WP_091647739.1

4. 2-dehydro-D-gluconate reductase (NADPH), EC 1.1.1.215
   H+ + NADPH + 2-Dehydro-D-gluconate → D-Gluconate + NADP+  (cytosol)
   Genes: WP_091649304.1

5. 3-(3-hydroxy-phenyl)propionate hydroxylase, EC 1.14.13.127
   3-(3-hydroxy-phenyl)propionate + H+ + NADH + O2 → 3-(2,3-Dihydroxyphenyl)propanoate + H2O + NAD+  (cytosol)

6. 2,3-dihydroxypheylpropionate 1,2-dioxygenase, EC 1.13.11.16
   3-(2,3-Dihydroxyphenyl)propanoate + O2 → H+ + 2-Hydroxy-6-oxonona-2,4-diene-1,9-dioate  (cytosol)

7. 2-hydroxy-6-ketonona-2,4-dienedioic acid hydrolase, EC 3.7.1.14
   H2O + 2-Hydroxy-6-oxonona-2,4-diene-1,9-dioate → H+ + 2-Oxopent-4-enoate + Succinate  (cytosol)

8. 2-oxopent-4-enoate hydratase, EC 4.2.1.80
   H2O + 2-Oxopent-4-enoate → 4-Hydroxy-2-oxopentanoate  (cytosol)

9. 4-hydroxy-2-oxopentanoate aldolase, EC 4.1.3.39
   4-Hydroxy-2-oxopentanoate → Acetaldehyde + Pyruvate  (cytosol)
   Genes: WP_091651643.1

10. Methylisocitrate lyase, EC 4.1.3.30
   Methylisocitrate ⇌ Pyruvate + Succinate  (cytosol)
   Genes: WP_091648274.1 or WP_091648276.1

11. 3-oxoacid CoA-transferase (Succinyl-CoA: 3-methylbutanoate)
   Succinyl-CoA + 3-Methylbutanoic acid ⇌ Succinate + Isovaleryl-CoA  (cytosol)
   Genes: WP_091647975.1

12. 4-methyl-2-oxopentaoate dehydrogenase (ferredoxin)
   4-Methyl-2-oxopentanoate + CoA + Ferredoxin (oxidized form 4:2) ⇌ CO2 + H+ + Isovaleryl-CoA + Ferredoxin (reduced form 4:2)  (cytosol)

13. Propanoyl-CoA: succinate CoA-transferase, EC 2.8.3.1
   Propanoyl-CoA + Succinate → Propionate (n-C3:0) + Succinyl-CoA  (cytosol)
   Genes: WP_091647975.1

14. Acetate-CoA ligase (ADP-forming), EC 6.2.1.13
   ATP + CoA + Propionate (n-C3:0) → ADP + Phosphate + Propanoyl-CoA  (cytosol)

15. 2-methylcitrate synthase, EC 2.3.3.5
   H2O + Oxaloacetate + Propanoyl-CoA → 2-Methylcitrate + CoA + H+  (cytosol)
   Genes: WP_091651745.1

16. 2-methylcitrate dehydratase, EC 4.2.1.79
   2-Methylcitrate → Cis-2-Methylaconitate + H2O  (cytosol)

17. 2-methylisocitrate dehydratase, EC 4.2.1.99
   Cis-2-Methylaconitate + H2O ⇌ Methylisocitrate  (cytosol)
   Genes: WP_091651746.1

18. Phosphate acetyltransferase, EC 2.3.1.8
   Phosphate + Propanoyl-CoA → CoA + Propanoyl phosphate  (cytosol)
   Genes: WP_091651023.1

19. Propionate kinase, EC 2.7.2.15
   ADP + Propanoyl phosphate ⇌ ATP + Propionate (n-C3:0)  (cytosol)
   Genes: WP_091647190.1

20. Arabinose-5-phosphate isomerase, EC 5.3.1.13
   D-Ribulose 5-phosphate ⇌ D-Arabinose 5-phosphate  (cytosol)
   Genes: WP_091648723.1

21. Acetyl-CoA:acetoacetyl-CoA transferase, EC 2.8.3.8
   Acetoacetate + Acetyl-CoA → Acetoacetyl-CoA + Acetate  (cytosol)
   Genes: (WP_091652356.1 and WP_091652981.1) or (WP_091652979.1 and WP_091652981.1)

22. N-acetylmuramate 6-phosphate hydrolase, EC 4.2.1.126
   N-acetylmuramate 6-phosphate + H2O → N-Acetyl-D-glucosamine 6-phosphate + D-Lactate  (cytosol)
   Genes: WP_091647662.1

23. N-acetylglucosamine-6-phosphate deacetylase, EC 3.5.1.25
   N-Acetyl-D-glucosamine 6-phosphate + H2O → Acetate + D-Glucosamine 6-phosphate  (cytosol)
   Genes: WP_091647664.1

24. N-acetylmannosamine 6-phosphate epimerase, EC 5.1.3.9
   N-Acetyl-D-mannosamine 6-phosphate ⇌ N-Acetyl-D-glucosamine 6-phosphate  (cytosol)

25. N-Acetylneuraminate lyase, EC 4.1.3.3
   N-Acetylneuraminate → N-Acetyl-D-mannosamine + Pyruvate  (cytosol)

26. N-acetyl-D-mannosamine kinase, EC 2.7.1.60
   N-Acetyl-D-mannosamine + ATP → N-Acetyl-D-mannosamine 6-phosphate + ADP + H+  (cytosol)

27. Alcohol dehydrogenase (glycerol), EC 1.1.1.72
   D-Glyceraldehyde + H+ + NADH ⇌ Glycerol + NAD+  (cytosol)
   Genes: WP_091648185.1 and WP_091652748.1

28. Glycerol kinase, EC 2.7.1.30
   ATP + Glycerol → ADP + Glycerol 3-phosphate + H+  (cytosol)
   Genes: WP_091652552.1

29. Glycerol-3-phosphate dehydrogenase (NADP), EC 1.1.1.94
   Glycerol 3-phosphate + NADP+ ⇌ Dihydroxyacetone phosphate + H+ + NADPH  (cytosol)
   Genes: WP_091651732.1

30. Tagatose-bisphosphate aldolase, EC 4.1.2.40
   D-Tagatose 1,6-biphosphate ⇌ Dihydroxyacetone phosphate + Glyceraldehyde 3-phosphate  (cytosol)

31. Glycerol-3-phosphatase, EC 3.1.3.21
   Glycerol 3-phosphate + H2O → Glycerol + Phosphate  (cytosol)
   Genes: WP_091648593.1

32. Alcohol dehydrogenase (butanol), EC 1.1.1, 1.1.1.-
   NAD+ + Butanol ⇌ Butanal + H+ + NADH  (cytosol)
   Genes: WP_091652222.1

33. Allantoate amidohydrolase, EC 3.5.3.9
   Allantoate + 2 H+ + 2 H2O → CO2 + 2 Ammonium + (-)-Ureidoglycolate  (cytosol)
   Genes: WP_091648195.1 or WP_091649738.1

34. Altronate hydrolase, EC 4.2.1.7
   D-Altronate → 2-Dehydro-3-deoxy-D-gluconate + H2O  (cytosol)
   Genes: WP_091648159.1 or WP_091653270.1

35. 2-dehydro-3-deoxygluconokinase, EC 2.7.1.45
   2-Dehydro-3-deoxy-D-gluconate + ATP → 2-Dehydro-3-deoxy-D-gluconate 6-phosphate + ADP + H+  (cytosol)
   Genes: WP_091651463.1

36. L-fucose isomerase, EC 5.3.1.3
   D Arabinose ⇌ D-Ribulose  (cytosol)
   Genes: WP_091653164.1

37. Acetyl-CoA:butyrate-CoA transferase, EC 2.8.3.8
   Acetyl-CoA + Butyrate (n-C4:0) → Acetate + Butanoyl-CoA  (cytosol)
   Genes: (WP_091652356.1 and WP_091652691.1) or (WP_091652356.1 and WP_091652981.1) or (WP_091652979.1 and WP_091652981.1)

38. 3,5-cyclic-nucleotide phosphodiesterase
   H2O + Cyclic diguanosine monophosphate → H+ + 5-Phosphoguanylyl(3->5)guanosine  (cytosol)
   Genes: WP_091647201.1 or WP_091647671.1 or WP_091648352.1 or WP_091648821.1 or WP_091648977.1 or WP_091649031.1 or WP_091650760.1

39. 2,4-dihydroxyhept-2-ene-1,7-dioic acid aldolase, EC 4.1.2.52
   2,4-Dihydroxyhept-2-enedioate → Pyruvate + Succinic semialdehyde  (cytosol)
   Genes: WP_091653052.1 or (WP_091653049.1 and WP_091653052.1)

40. Beta-fructofuranosidase, EC 3.2.1.26
   H2O + Sucrose 6-phosphate → D-Fructose + D-Glucose 6-phosphate  (cytosol)
   Genes: WP_091648435.1

41. Hexokinase (D-fructose:ATP), EC 2.7.1.4
   ATP + D-Fructose → ADP + D-Fructose 6-phosphate + H+  (cytosol)
   Genes: WP_091647691.1

42. D-fructose 6-phosphate phosphatase
   D-Fructose 6-phosphate + H2O → D-Fructose + Phosphate  (cytosol)
   Genes: WP_091648593.1

43. Phosphoglucomutase, EC 5.4.2.5
   D-Glucose 1-phosphate ⇌ D-Glucose 6-phosphate  (cytosol)
   Genes: WP_091648128.1 or WP_091648167.1 or WP_091649058.1

44. Formyl-CoA Transferase, EC 2.8.3.16
   Formyl-CoA + Oxalate ⇌ Formate + Oxalyl-CoA  (cytosol)
   Genes: WP_091647378.1 or WP_091650558.1

45. Fructose-1-phosphate kinase, EC 2.7.1.56
   ATP + D-Fructose 1-phosphate → ADP + D-Fructose 1,6-bisphosphate + H+  (cytosol)
   Genes: WP_091650380.1

46. Galactarate dehydratase, EC 4.2.1.42
   D-Galactarate → 5-Dehydro-4-deoxy-D-glucarate + H2O  (cytosol)
   Genes: WP_091653136.1

47. 5-dehydro-4-deoxyglucarate aldolase, EC 4.1.2.20
   5-Dehydro-4-deoxy-D-glucarate → 2-Hydroxy-3-oxopropanoate + Pyruvate  (cytosol)
   Genes: WP_091653052.1

48. Tartronate semialdehyde reductase, EC 1.1.1.60
   2-Hydroxy-3-oxopropanoate + H+ + NADH ⇌ (R)-Glycerate + NAD+  (cytosol)
   Genes: WP_091652480.1 or WP_091653145.1

49. Glucarate dehydratase, EC 4.2.1.40
   D-Glucarate → 5-Dehydro-4-deoxy-D-glucarate + H2O  (cytosol)
   Genes: WP_091653133.1 or WP_091653141.1

50. Galactitol-1-phosphate dehydrogenase, EC 1.1.1.251, 1.1.1.
   Galactitol 1-phosphate + NAD+ ⇌ H+ + NADH + D-Tagatose 6-phosphate  (cytosol)

51. Phosphofructokinase, EC 2.7.1.56
   ATP + D-Tagatose 6-phosphate → ADP + H+ + D-Tagatose 1,6-biphosphate  (cytosol)
   Genes: WP_091647645.1 or WP_091649245.1

52. Glucuronate isomerase (D-glucuronate), EC 5.3.1.12
   D-Glucuronate ⇌ D-Fructuronate  (cytosol)
   Genes: WP_091648163.1

53. Mannonate oxidoreductase, EC 1.1.1.57
   D-Mannonate + NAD+ ⇌ D-Fructuronate + H+ + NADH  (cytosol)

54. Glucuronate isomerase (D-galacturonate), EC 5.3.1.12
   D-Galacturonate ⇌ D-Tagaturonate  (cytosol)
   Genes: WP_091648163.1

55. Tagaturonate reductase, EC 1.1.1.58
   D-Altronate + NAD+ ⇌ H+ + NADH + D-Tagaturonate  (cytosol)
   Genes: WP_091648161.1

56. Hydroxypyruvate reductase (NADH), EC 1.1.1.81
   H+ + Hydroxypyruvate + NADH → (R)-Glycerate + NAD+  (cytosol)
   Genes: WP_091649304.1 or WP_091651642.1 or WP_091652616.1 or WP_091652914.1

57. Hydroxypyruvate reductase (NADPH), EC 1.1.1.81
   H+ + Hydroxypyruvate + NADPH → (R)-Glycerate + NADP+  (cytosol)
   Genes: WP_091649304.1

58. Acetyl-CoA:hexanoate-CoA transferase, EC 2.8.3.8
   Acetyl-CoA + Hexanoate (n-C6:0) → Acetate + Hexanoyl-CoA (n-C6:0CoA)  (cytosol)
   Genes: (WP_091652356.1 and WP_091652691.1) or (WP_091652356.1 and WP_091652981.1) or (WP_091652979.1 and WP_091652981.1)

59. Lactaldehyde dehydrogenase, EC 1.2.1.22
   H2O + L-Lactaldehyde + NAD+ → 2 H+ + L-Lactate + NADH  (cytosol)
   Genes: WP_091652222.1

60. Lacaldehyde reductase (S-propane-1,2-diol forming), EC 1.1.1.77
   H+ + L-Lactaldehyde + NADH ⇌ (S)-Propane-1,2-diol + NAD+  (cytosol)
   Genes: WP_091647852.1 or WP_091649470.1

61. Methylmalonyl-CoA decarboxylase, EC 4.1.1.9
   H+ + (S)-Methylmalonyl-CoA → CO2 + Propanoyl-CoA  (cytosol)

62. D-mannonate hydrolyase, EC 4.2.1.8
   D-Mannonate → 2-Dehydro-3-deoxy-D-gluconate + H2O  (cytosol)
   Genes: WP_091648151.1

63. 2-Oxobutanoate formate lyase, EC 2.3.1.54
   2-Oxobutanoate + CoA → Formate + Propanoyl-CoA  (cytosol)
   Genes: WP_091652262.1 or (WP_091648258.1 and WP_091648259.1) or (WP_091652262.1 and WP_091652264.1)

64. Phenylacetate-CoA ligase, EC 6.2.1.30
   ATP + CoA + Phenylacetic acid → AMP + Phenylacetyl-CoA + Diphosphate  (cytosol)
   Genes: WP_091651152.1

65. Phosphoglycolate phosphatase, EC 3.1.3.18
   2-Phosphoglycolate + H2O → Glycolate + Phosphate  (cytosol)
   Genes: WP_091649400.1 or WP_091649442.1 or WP_091651173.1 or WP_091651938.1

66. Glycolate oxidase
   2-Demethylmenaquinone 8 + Glycolate → 2-Demethylmenaquinol 8 + Glyoxylate  (cytosol)

67. Phosphomannomutase, EC 5.4.2.8
   D-Mannose 1-phosphate ⇌ D-Mannose 6-phosphate  (cytosol)
   Genes: WP_091650160.1

68. Mannose 6-phosphate phosphatase
   H2O + D-Mannose 6-phosphate → D-Mannose + Phosphate  (cytosol)
   Genes: WP_091648593.1

69. Hexokinase (D-mannose:ATP), EC 2.7.1.7
   ATP + D-Mannose → ADP + H+ + D-Mannose 6-phosphate  (cytosol)
   Genes: WP_091647691.1

70. Phosphopentomutase, EC 5.4.2, 5.4.2.2, 5.4.2.7
   Alpha-D-Ribose 1-phosphate ⇌ Alpha-D-Ribose 5-phosphate  (cytosol)
   Genes: WP_091649200.1

71. Phosphopentomutase 2 (deoxyribose), EC 5.4.2.7
   2-Deoxy-D-ribose 1-phosphate ⇌ 2-Deoxy-D-ribose 5-phosphate  (cytosol)
   Genes: WP_091649200.1

72. Deoxyribose-phosphate aldolase, EC 4.1.2.4
   2-Deoxy-D-ribose 5-phosphate → Acetaldehyde + Glyceraldehyde 3-phosphate  (cytosol)
   Genes: WP_091649515.1

73. Sucrose hydrolyzing enzyme, EC 3.2.1.48
   H2O + Sucrose → D-Fructose + D-Glucose  (cytosol)
   Genes: WP_091648435.1

74. UDPglucose 4-epimerase, EC 5.1.3.2
   UDPglucose ⇌ UDPgalactose  (cytosol)
   Genes: WP_091648658.1 or WP_091649587.1

75. Xylose isomerase, EC 5.3.1.5
   D-Xylose ⇌ D-Xylulose  (cytosol)

76. Xylulokinase, EC 2.7.1.17
   ATP + D-Xylulose → ADP + H+ + D-Xylulose 5-phosphate  (cytosol)
   Genes: WP_091647740.1 or WP_091651470.1

77. Amylomaltase (maltotriose), EC 2.4.1.25
   Maltose + Maltotriose → D-Glucose + Maltotetraose  (cytosol)
   Genes: WP_091647780.1

78. Amylomaltase (maltotetraose), EC 2.4.1.25
   Maltose + Maltotetraose → D-Glucose + Maltopentaose  (cytosol)
   Genes: WP_091647780.1

79. Amylomaltase (maltopentaose), EC 2.4.1.25
   Maltose + Maltopentaose → D-Glucose + Maltohexaose  (cytosol)
   Genes: WP_091647780.1

80. Amylomaltase (maltohexaose), EC 2.4.1.25
   Maltose + Maltohexaose → D-Glucose + Maltoheptaose  (cytosol)
   Genes: WP_091647780.1

81. Maltodextrin phosphorylase (maltoheptaose), EC 2.4.1.1
   Maltoheptaose + Phosphate ⇌ D-Glucose 1-phosphate + Maltohexaose  (cytosol)

82. Maltodextrin phosphorylase (maltohexaose), EC 2.4.1.1
   Maltohexaose + Phosphate ⇌ D-Glucose 1-phosphate + Maltopentaose  (cytosol)

83. Maltooligosyltrehalose synthase (maltopentaose)
   Maltopentaose → Maltotriosyltrehalose  (cytosol)

84. Maltooligosyltrehalose trehalohydrolase (maltotriosyltrehalose)
   H2O + Maltotriosyltrehalose → Maltotriose + Trehalose  (cytosol)

85. Maltose trehalose isomerase, EC 5.4.99.16
   Trehalose ⇌ Maltose  (cytosol)